Model Exported from COBRA Toolbox (emilpaulitz/PCM): MetaCyc:TCA cycle II (plants and fungi)
Organism: an organism or community that the file does not name
5 reactions and 2 genes.

- NAD+ + Malate <-> NADH + Oxaloacetate + H+, proton in the chloroplast. (S)-malate:NAD+ oxidoreductase (EC 1.1.1.37), encoded by ATTsu_0_3G43410.
- H2O, water + [FA0705] CoA 2:0 [Acetyl coenzyme A] + Oxaloacetate -> CoA + H+, proton + Citrate in the chloroplast. acetyl-CoA:oxaloacetate C-acetyltransferase (thioester-hydrolysing) (EC 2.3.3.1, 2.3.3.3, 2.3.3.5, 2.3.3.16), no gene assigned.
- Citrate <-> H2O, water + cis-Aconitate in the chloroplast. citrate hydro-lyase (cis-aconitate-forming) (EC 4.2.1.3), encoded by ATTsu_0_2G13550.
- Malate <-> H2O, water + Fumarate in the chloroplast. (S)-malate hydro-lyase (fumarate-forming) (EC 4.2.1.2), no gene assigned. Imported from aragem model, gpr from Uniprot
- NAD+ + CoA + alpha-Ketoglutarate, 2-Oxoglutarate -> NADH + CO2, carbon dioxide + Succinyl-CoA in the chloroplast. 2-oxoglutarate:NAD+ 2-oxidoreductase (CoA-succinylating); (EC 1.2.1.105), no gene assigned. Evidence and GPR from Uniprot or BRENDA

Genes: ATTsu_0_3G43410, ATTsu_0_2G13550